Cardiolipin Biosynthesis CL(i-13:0/a-13:0/a-15:0/i-18:0) (SMP0055310, PW056227)

Organism: Homo sapiens
Category: Metabolite Pathway / Disease

Summary:
Cardiolipin (CL) is an important component of the inner mitochondrial membrane where it constitutes about 20% of the total lipid composition. It is essential for the optimal function of numerous enzymes that are involved in mitochondrial energy metabolism. (Wikipedia) Cardiolipin biosynthesis occurs mainly in the mitochondria, but there also exists an alternative synthesis route for CDP-diacylglycerol that takes place in the endoplasmic reticulum. This second route may supplement this pathway. All membrane-localized enzymes are coloured dark green in the image. First, dihydroxyacetone phosphate (or glycerone phosphate) from glycolysis is used by the cytosolic enzyme glycerol-3-phosphate dehydrogenase [NAD(+)] to synthesize sn-glycerol 3-phosphate. Second, the mitochondrial outer membrane enzyme glycerol-3-phosphate acyltransferase esterifies an acyl-group to the sn-1 position of sn-glycerol 3-phosphate to form 1-acyl-sn-glycerol 3-phosphate (lysophosphatidic acid or LPA). Third, the enzyme 1-acyl-sn-glycerol-3-phosphate acyltransferase converts LPA into phosphatidic acid (PA or 1,2-diacyl-sn-glycerol 3-phosphate) by esterifying an acyl-group to the sn-2 position of the glycerol backbone. PA is then transferred to the inner mitochondrial membrane to continue cardiolipin synthesis. Fourth, magnesium-dependent phosphatidate cytidylyltransferase catalyzes the conversion of PA into CDP-diacylglycerol. Fifth, CDP-diacylglycerol--glycerol-3-phosphate 3-phosphatidyltransferase synthesizes phosphatidylglycerophosphate (PGP). Sixth, phosphatidylglycerophosphatase and protein-tyrosine phosphatase dephosphorylates PGP to form phosphatidylglycerol (PG). Last, cardiolipin synthase catalyzes the synthesis of cardiolipin by transferring a phosphatidyl group from a second CDP-diacylglycerol to PG. It requires a divalent metal cation cofactor. Newly synthesized cardiolipins undergo remodeling, a process carried out by the enzyme tafazzin. A mutated tafazzin gene disrupts this post-synthetic remodeling and causes Barth syndrome (BTHS), an X-linked human disease (PMID: 16973164). BTHS patients seem to lack acyl specificity and consequently, many potential cardiolipin species can exist (PMID: 16226238).

Reactions and transport:
1. NADH + Dihydroxyacetone phosphate + Hydrogen Ion => NAD + Glycerol 3-phosphate; catalyst: Glycerol-3-phosphate dehydrogenase [NAD(+)], cytoplasmic (GPD1)
2. Isotridecanoyl-CoA + Glycerol 3-phosphate => Coenzyme A + LPA(i-13:0/0:0); catalyst: Glycerol-3-phosphate acyltransferase 1, mitochondrial (GPAM)
3. Anteisotridecanoyl-CoA + LPA(i-13:0/0:0) => Coenzyme A + PA(i-13:0/a-13:0); catalyst: 1-acyl-sn-glycerol-3-phosphate acyltransferase epsilon (AGPAT5)
4. Cytidine triphosphate + PA(i-13:0/a-13:0) => CDP-DG(i-13:0/a-13:0) + Pyrophosphate; catalyst: Phosphatidate cytidylyltransferase 2 (CDS2); EC 2.7.7.41
5. CDP-DG(i-13:0/a-13:0) + Glycerol 3-phosphate => Cytidine monophosphate + PGP(i-13:0/a-13:0); catalyst: CDP-diacylglycerol--glycerol-3-phosphate 3-phosphatidyltransferase, mitochondrial (PGS1); EC 2.7.8.5
6. PGP(i-13:0/a-13:0) + Water => PG(i-13:0/a-13:0) + Phosphate; catalyst: Phosphatidylglycerophosphatase and protein-tyrosine phosphatase 1 (PTPMT1)
7. PG(i-13:0/a-13:0) + CDP-DG(a-15:0/i-18:0) => Cytidine monophosphate + CL(i-13:0/a-13:0/a-15:0/i-18:0); catalyst: Cardiolipin synthase (CRLS1)

Linked pathways:
Glycolysis via Dihydroxyacetone phosphate

Proteins:
Phosphatidate cytidylyltransferase 2 (CDS2, O95674); Cardiolipin synthase (CRLS1, Q9UJA2); CDP-diacylglycerol--glycerol-3-phosphate 3-phosphatidyltransferase, mitochondrial (PGS1, Q32NB8); Glycerol-3-phosphate acyltransferase 1, mitochondrial (GPAM, Q9HCL2); Glycerol-3-phosphate dehydrogenase [NAD(+)], cytoplasmic (GPD1, P21695); Phosphatidylglycerophosphatase and protein-tyrosine phosphatase 1 (PTPMT1, Q8WUK0); 1-acyl-sn-glycerol-3-phosphate acyltransferase epsilon (AGPAT5, Q9NUQ2)

Metabolites:
Anteisotridecanoyl-CoA; CDP-DG(a-15:0/i-18:0); CDP-DG(i-13:0/a-13:0); CL(i-13:0/a-13:0/a-15:0/i-18:0); Coenzyme A; Cytidine monophosphate; Cytidine triphosphate; Dihydroxyacetone phosphate; Glycerol 3-phosphate; Hydrogen Ion; Isotridecanoyl-CoA; LPA(i-13:0/0:0); NAD; NADH; PA(i-13:0/a-13:0); PG(i-13:0/a-13:0); PGP(i-13:0/a-13:0); Phosphate; Pyrophosphate; Water

References:
PMID 16678169, PMID 21173190, PMID 22409430, PMID 18238778, PMID 16460752, PMID 24549054, PMID 7772607, PMID 14702039, PMID 17974005